Organism: Saccharomyces cerevisiae S288C
Source: YMDB

Reactions of these enzymes among the pathway's metabolites
1. DG(12:0/18:1(9Z)/0:0) + Cytidine triphosphate => PA(12:0/18:1(9Z)) + Hydrogen Ion + CDP; enzyme: CTP-dependent diacylglycerol kinase 1 (DGK1)
2. PA(12:0/18:1(9Z)) + Water => DG(12:0/18:1(9Z)/0:0) + Phosphate; enzyme: Phosphatidic acid phosphohydrolase 1 (PAH1)
3. DG(12:0/18:1(9Z)/0:0) + water => hydron + Palmitic acid + MG(16:1(9Z)/0:0/0:0); enzyme: Lipase 3 (TGL3)
4. MG(16:1(9Z)/0:0/0:0) + water => Palmitic acid + hydron + Glycerol; enzyme: Monoglyceride lipase (YJU3)

Proteins
Diacylglycerol O-acyltransferase 1 (DGA1, YOR245C, Q08650); Probable 1-acyl-sn-glycerol-3-phosphate acyltransferase (SLC1, YDL052C, P33333); Glycerol-3-phosphate O-acyltransferase 1 (GPT1, YBL011W, P32784); Glycerol-3-phosphate O-acyltransferase 2 (GPT2, YKR067W, P36148); Lysophospholipid acyltransferase (ALE1, YOR175C, Q08548); CTP-dependent diacylglycerol kinase 1 (DGK1, YOR311C, Q12382); Sterol esterase TGL1 (TGL1, YKL140W, P34163); Lipase 2 (TGL2, YDR058C, P54857); Lipase 3 (TGL3, YMR313C, P40308); Lipase 5 (TGL5, YOR081C, Q12043); Lipase 4 (TGL4, YKR089C, P36165); Monoglyceride lipase (YJU3, YKL094W, P28321); Phosphatidic acid phosphohydrolase 1 (PAH1, YMR165C, P32567); Lysophosphatidic acid:oleoyl-CoA acyltransferase 1 (LOA1, YPR139C, Q06508)

Metabolites
Coenzyme A; CDP; Palmitic acid; Glycerol 3-phosphate; Cytidine triphosphate; Glycerol; cerotic acid; hydron; water; phosphate; PA(16:0/16:1(9Z)); TG(12:0/16:1(9Z)/18:1(9Z)); DG(12:0/18:1(9Z)/0:0); LPA(12:0/0:0); PA(12:0/18:1(9Z)); MG(16:1(9Z)/0:0/0:0)

Pathway: Triacylglycerol metabolism TG(12:0/16:1(9Z)/18:1(9Z)) (PW007733)